AGORA2 Helicobacter pylori 2018: CoA synthesis
Organism: Helicobacter pylori 2018
11 reactions and 10 genes.
Reactions are grouped by the subsystem they have in other AGORA2 strains.

reaction | equation | compartment | EC | gene rule | PMID
acyl-carrier protein synthase | apoprotein + Coenzyme A → acyl carrier protein + proton + adenosine 3,5-bismonophosphate(4-) | cytoplasm | 2.7.8.7 | HP2018_RS03855 | -
3-methyl-2-oxobutanoate hydroxymethyltransferase | 3-methyl-2-oxobutanoate + Water + 5,10-Methylenetetrahydrofolate → 2-Dehydropantoate + 5,6,7,8-Tetrahydrofolate | cytoplasm | 2.1.2.11 | 985080.3.405.peg | -
2 dehydropantoate 2 reductase | 2-Dehydropantoate + proton + Nicotinamide adenine dinucleotide phosphate - reduced ⇌ Nicotinamide adenine dinucleotide phosphate + (R)-Pantoate | cytoplasm | 1.1.1.169 | WP_001207762.1 or HP2018_RS01675 | -
pantothenate synthase | beta-alanine + ATP + (R)-Pantoate → AMP + proton + (R)-Pantothenate + Diphosphate | cytoplasm | 6.3.2.1 | 985080.3.6.peg | -
Pantothenate Kinase | ATP + (R)-Pantothenate → D-4-Phosphopantothenate + ADP + proton | cytoplasm | 2.7.1.33 | 985080.3.868_9.peg | -
Phosphopantothenate-Cysteine Ligase | D-4-Phosphopantothenate + ATP + L-cysteine → N-((R)-4-Phosphopantothenoyl)-L-cysteine + AMP + proton + Diphosphate | cytoplasm | 6.3.2.-, 6.3.2.5 | HP2018_RS04025 | -
Phosphopantothenoylcysteine Decarboxylase | N-((R)-4-Phosphopantothenoyl)-L-cysteine + proton → Carbon dioxide + Pantetheine 4-phosphate | cytoplasm | 4.1.1.36 | 985080.3.850.peg | -
Phosphopantetheine Adenylyltransferase (Ec 2.7.7.3) | ATP + proton + Pantetheine 4-phosphate → Dephospho-CoA + Diphosphate | cytoplasm | - | 985080.3.1461_15.peg | -
Dephospho Coenzyme A Kinase | ATP + Dephospho-CoA → ADP + Coenzyme A + proton | cytoplasm | 2.7.1.24 | 985080.3.841_12.peg | -
ATP:Pantothenate 4-Phosphotransferase | ATP + pantetheine ⇌ ADP + proton + Pantetheine 4-phosphate | cytoplasm | 2.7.1.33 | 985080.3.868_9.peg | -
(R)-4-Phosphopantothenate:L-Cysteine Ligase Ec:6.3.2.5 | D-4-Phosphopantothenate + CTP + L-cysteine → N-((R)-4-Phosphopantothenoyl)-L-cysteine + CMP + proton + Diphosphate | cytoplasm | 6.3.2.5 | 985080.3.850.peg | -

Genes: HP2018_RS03855, 985080.3.841_12.peg, WP_001207762.1, HP2018_RS01675, 985080.3.405.peg, 985080.3.6.peg, 985080.3.868_9.peg, 985080.3.850.peg, HP2018_RS04025, 985080.3.1461_15.peg